SRR9220335.asm1 (Gibbons-Lab/2021_microbiome_course_data): Alternate Carbon and Nitrogen source, D Amino acids Metabolism
Organism: an organism or community that the file does not name
9 reactions and 2 genes.
The model file names no subsystems; reactions are grouped by the subsystem or pathway that their identifiers have in BiGG, VMH, KEGG or MetaCyc, so a group may be only a fragment of its pathway.

reaction | equation | compartment | EC | gene rule | PMID
D Amino acid dehydrogenase  val D | FAD + H2O + D Valine + 2 H+ -> 3-Methyl-2-oxobutanoate + FADH2 + Ammonium | cytosol | - | k141_206_7 | -
D Amino acid dehydrogenase  arg D | D-Arginine + FAD + H2O -> 2-Oxoarginine + FADH2 + Ammonium | cytosol | - | k141_206_7 | -
D Amino acid dehydrogenase  orn D | FAD + H2O + D-Ornithine -> 5-Amino-2-oxopentanoate + FADH2 + Ammonium | cytosol | - | k141_206_7 | -
D Amino acid dehydrogenase  pro D | FAD + D-Proline -> 1-Pyrroline-2-carboxylate + FADH2 | cytosol | - | k141_206_7 | -
Delta1 piperideine 2 carboxylate reductase | 1-Pyrroline-2-carboxylate + 2 H+ + NADPH -> NADP+ + L-Proline | cytosol | - | - | -
D Amino acid dehydrogenase  ser D | FAD + H2O + D-Serine -> FADH2 + Hydroxypyruvate + Ammonium | cytosol | - | k141_206_7 | -
Cysteine racemase | L-Cysteine <-> D-Cysteine | cytosol | - | k141_117_11 | -
Methionine racemase | L-Methionine <-> D-Methionine | cytosol | - | k141_117_11 | -
D Amino acid dehydrogenase  D met | FAD + H2O + D-Methionine -> 2-keto-4-methylthiobutyrate + FADH2 + Ammonium | cytosol | - | k141_206_7 | -

Genes: k141_206_7, k141_117_11